blankName (saracardoso/Metabolic_Models): Butanoate metabolism
Organism: Homo sapiens
7 reactions and 18 genes.

1. MAR01436, EC 6.2.1.16
   acetoacetate + ATP + CoA -> acetoacetyl-CoA + AMP + PPi  (cytosol)
   Genes: AACS
   Evidence: PMID 4073493 Closed in the default model.

2. MAR01434, EC 2.3.1.9
   acetoacetyl-CoA + CoA <-> 2 acetyl-CoA  (cytosol)
   Genes: ACAT2
   Evidence: PMID 10064897, 10806397, 1121274, 11330060, 15733928, 1679347, 16927236, 17236799, 1735445, 1979337, 3194209, 6131897, 6378901, 7911016, 8241273

3. MAR03163, EC 1.3.99.3
   butyryl-CoA + FAD -> crotonyl-CoA + FADH2  (mitochondria)
   Genes: ACAD10 or ACADM or ACADS or ACAD8 or ACAD9 or ACADSB or ACAD11
   Evidence: PMID 13295225, 3597357 Closed in the default model.

4. MAR07709, EC 4.2.1.55
   (R)-3-hydroxybutanoyl-CoA <-> crotonyl-CoA + H2O  (mitochondria)
   Genes: ECHDC2

5. MAR04461, EC 1.1.1.30
   (R)-3-hydroxybutanoate + NAD+ <-> acetoacetate + H+ + NADH  (mitochondria)
   Genes: BDH1 or BDH2
   Evidence: PMID 1639787, 3355176, 3705199, 475768, 719045, 7686368, 8608144, 8679568

6. MAR04604, EC 2.3.3.10
   acetoacetyl-CoA + acetyl-CoA + H2O -> CoA + H+ + HMG-CoA  (peroxisome)
   Genes: HMGCS1
   Evidence: PMID 11087424, 11108725, 1358203, 7893153

7. MAR05351, EC 1.1.1.27
   2-hydroxybutyrate + NAD+ <-> 2-oxobutyrate + H+ + NADH  (cytosol)
   Genes: LDHB or UEVLD or LDHC or LDHAL6A or LDHAL6B

Genes: ACAT2, AACS, ACAD10, ACADM, ACADS, ACAD8, ACAD9, ACADSB, ACAD11, BDH1, BDH2, HMGCS1, LDHB, UEVLD, LDHC, LDHAL6A, LDHAL6B, ECHDC2